NP_bin_6_pep (JianfengLiu1/Biohydrogen_GEMs_iMeta): Intracellular demand
Organism: an organism or community that the file does not name
1 reaction.
The model file names no subsystems; reactions are grouped by the subsystem or pathway that their identifiers have in BiGG, VMH, KEGG or MetaCyc, so a group may be only a fragment of its pathway.

Boundary reactions, cytosol, leaves the system: 4-Hydroxy-benzyl alcohol.